Escherichia_15 (cgj-tang/MAMBO_MCMC_run): Glycolysis / Gluconeogenesis
Organism: Escherichia coli MS 21-1
24 reactions and 41 genes.
The model file names no subsystems; reactions are grouped by the subsystem or pathway that their identifiers have in BiGG, VMH, KEGG or MetaCyc, so a group may be only a fragment of its pathway.

1. ATP oxaloacetate carboxy lyase transphosphorylatingphosphoenolpyruvate forming (rxn00247_c0), EC 4.1.1.49
   ATP + Oxaloacetate → ADP + CO2 + Phosphoenolpyruvate  (cytosol_0)
   Genes: fig|749527.3.peg.2115

2. ITP oxaloacetate carboxy lyase adding ITP phosphoenolpyruvate forming (rxn00519_c0), EC 4.1.1.32
   Oxaloacetate + ITP ⇌ CO2 + Phosphoenolpyruvate + IDP  (cytosol_0)
   Genes: fig|749527.3.peg.3851

3. ATP pyruvate 2 O phosphotransferase (rxn00148_c0), EC 2.7.1.40
   ATP + Pyruvate ⇌ ADP + Phosphoenolpyruvate + H+  (cytosol_0)
   Genes: (fig|749527.3.peg.3533) or (fig|749527.3.peg.791)

4. 2 phospho D glycerate hydro lyase phosphoenolpyruvate forming (rxn00459_c0), EC 4.2.1.11
   2-Phospho-D-glycerate ⇌ H2O + Phosphoenolpyruvate  (cytosol_0)
   Genes: (fig|749527.3.peg.1231) or (fig|749527.3.peg.1788)

5. Salicin 6-phosphate glucohydrolase (rxn03482_c0), EC 3.2.1.86
   H2O + Salicin-6P → beta-D-Glucose 6-phosphate + Saligenin  (cytosol_0)
   Genes: ((fig|749527.3.peg.5327) or (fig|749527.3.peg.4594) or (fig|749527.3.peg.981)) or ((fig|749527.3.peg.5327) or (fig|749527.3.peg.981) or (fig|749527.3.peg.4594))

6. beta-D-Glucose 6-phosphate ketol-isomerase (rxn02380_c0), EC 5.3.1.9
   beta-D-Glucose 6-phosphate ⇌ D-fructose-6-phosphate  (cytosol_0)
   Genes: fig|749527.3.peg.2878

7. ATP beta D glucose 6 phosphotransferase (rxn01169_c0), EC 2.7.1.1, 2.7.1.2
   ATP + beta-D-Glucose ⇌ ADP + H+ + beta-D-Glucose 6-phosphate  (cytosol_0)
   Genes: fig|749527.3.peg.219

8. alpha-D-Glucose 6-phosphate ketol-isomerase (rxn01977_c0), EC 5.1.3.15, 5.3.1.9
   D-glucose-6-phosphate ⇌ beta-D-Glucose 6-phosphate  (cytosol_0)
   Genes: fig|749527.3.peg.2878

9. GTP oxaloacetate carboxy lyase adding GTPphosphoenolpyruvate forming (rxn00305_c0), EC 4.1.1.32
   Oxaloacetate + GTP → CO2 + GDP + Phosphoenolpyruvate  (cytosol_0)
   Genes: fig|749527.3.peg.3851

10. (S)-Lactate:NAD+ oxidoreductase (rxn00499_c0), EC 1.1.1.27
   NAD + L-Lactate ⇌ NADH + Pyruvate + H+  (cytosol_0)
   Genes: (fig|749527.3.peg.3819) or (fig|749527.3.peg.3819)

11. pyruvate thiamin diphosphate acetaldehydetransferase decarboxylating (rxn00011_c0), EC 1.2.4.1, 2.2.1.6, 4.1.1.1
   Pyruvate + TPP + H+ → CO2 + 2-Hydroxyethyl-ThPP  (cytosol_0)
   Genes: (((fig|749527.3.peg.3178) or (fig|749527.3.peg.4538) or (fig|749527.3.peg.3416)) and ((fig|749527.3.peg.3417) or (fig|749527.3.peg.4539) or (fig|749527.3.peg.3177))) or (fig|749527.3.peg.3219)

12. 2-(alpha-Hydroxyethyl)thiamine diphosphate:lipoamide (rxn02342_c0), EC 1.2.4.1
   Lipoamide + 2-Hydroxyethyl-ThPP ⇌ TPP + S-Acetyldihydrolipoamide  (cytosol_0)
   Genes: fig|749527.3.peg.3219

13. acetyl-CoA:enzyme N6-(dihydrolipoyl)lysine S-acetyltransferase (rxn01871_c0), EC 2.3.1.12
   Acetyl-CoA + Dihydrolipoamide ⇌ CoA + S-Acetyldihydrolipoamide  (cytosol_0)
   Genes: fig|749527.3.peg.3220

14. D-Glucose-1-phosphate:D-glucose-1-phosphate 6-phosphotransferase (rxn00705_c0), EC 2.7.1.41
   2 H+ + 2 Glucose-1-phosphate ⇌ D-Glucose + alpha-D-glucose-1,6-biphosphate  (cytosol_0)
   Genes: fig|749527.3.peg.1611

15. D glucose 1 epimerase (rxn01171_c0), EC 5.1.3.3
   D-Glucose ⇌ beta-D-Glucose  (cytosol_0)
   Genes: ((fig|749527.3.peg.3136) or (fig|749527.3.peg.4321)) or (fig|749527.3.peg.4324)

16. Arbutin 6-phosphate glucohydrolase (rxn03481_c0), EC 3.2.1.86
   H2O + Arbutin-6P → Quinol + beta-D-Glucose 6-phosphate  (cytosol_0)
   Genes: ((fig|749527.3.peg.4594) or (fig|749527.3.peg.981) or (fig|749527.3.peg.5327)) or ((fig|749527.3.peg.5327) or (fig|749527.3.peg.4594) or (fig|749527.3.peg.981))

17. 2-Phospho-D-glycerate 2,3-phosphomutase (rxn01106_c0), EC 5.4.2.1, 5.4.2.11, 5.4.2.12
   2-Phospho-D-glycerate ⇌ 3-Phosphoglycerate  (cytosol_0)
   Genes: ((fig|749527.3.peg.4320) or (fig|749527.3.peg.3978)) or (fig|749527.3.peg.3827)

18. ATP:3-phospho-D-glycerate 1-phosphotransferase (rxn01100_c0), EC 2.7.2.3
   ATP + 3-Phosphoglycerate ⇌ ADP + 1,3-Bisphospho-D-glycerate  (cytosol_0)
   Genes: fig|749527.3.peg.952

19. D-Glyceraldehyde-3-phosphate:NAD+ oxidoreductase(phosphorylating) (rxn00781_c0), EC 1.2.1.12, 1.2.1.59
   NAD + Phosphate + Glyceraldehyde3-phosphate ⇌ NADH + H+ + 1,3-Bisphospho-D-glycerate  (cytosol_0)
   Genes: (fig|749527.3.peg.3650) or (fig|749527.3.peg.3780)

20. 3 phospho D glycerate 1 2 phosphomutase (rxn01216_c0), EC 5.4.2.1, 5.4.2.4
   H+ + 1,3-Bisphospho-D-glycerate ⇌ DPG  (cytosol_0)
   Genes: fig|749527.3.peg.1543

21. D-Glyceraldehyde-3-phosphate:NADP+ oxidoreductase(phosphorylating) (rxn00782_c0), EC 1.2.1.13, 1.2.1.59
   NADPH + H+ + 1,3-Bisphospho-D-glycerate → NADP + Phosphate + Glyceraldehyde3-phosphate  (cytosol_0)
   Genes: fig|749527.3.peg.5454

22. D glyceraldehyde 3 phosphate aldose ketose isomerase (rxn00747_c0), EC 5.3.1.1
   Glyceraldehyde3-phosphate ⇌ Glycerone-phosphate  (cytosol_0)
   Genes: fig|749527.3.peg.3090

23. Ethanol:NAD+ oxidoreductase (rxn00543_c0), EC 1.1.1.1, 1.1.1.71
   NAD + Ethanol ⇌ NADH + H+ + Acetaldehyde  (cytosol_0)
   Genes: ((fig|749527.3.peg.3719) or (fig|749527.3.peg.895) or (fig|749527.3.peg.2533) or (fig|749527.3.peg.3139) or (fig|749527.3.peg.2030) or (fig|749527.3.peg.2332)) or ((fig|749527.3.peg.2030) or (fig|749527.3.peg.2332) or (fig|749527.3.peg.2533) or (fig|749527.3.peg.3139) or (fig|749527.3.peg.895) or (fig|749527.3.peg.3719))

24. alpha-D-Glucose 1-phosphate 1,6-phosphomutase (rxn00704_c0), EC 5.4.2.2, 5.4.2.5
   Glucose-1-phosphate ⇌ D-glucose-6-phosphate  (cytosol_0)
   Genes: (fig|749527.3.peg.2606) or (fig|749527.3.peg.441)